Pathway: Biosynthesis of nucleotide sugars - Brachyspira hyodysenteriae ATCC 27164
KEGG pathway bhd01250
Organism: Brachyspira hyodysenteriae ATCC 27164 (Prokaryotes > Bacteria > Spirochaetota > Brachyspira)
Projected from a reference pathway through KEGG orthologs, so not all of it need apply to this organism.
Class: Pathway map

[ADP-LDmanHep biosynthesis, sedoheptulose-7P => ADP-LDmanHep (module M00064, complete in this genome)]
Step 1: Sedoheptulose 7-phosphate <=> D-glycero-beta-D-manno-Heptose 7-phosphate (R05645, EC 5.3.1.28). Catalysed by D-sedoheptulose 7-phosphate isomerase: BHYOB78_01500.
Step 2: D-glycero-beta-D-manno-Heptose 7-phosphate => D-glycero-beta-D-manno-Heptose 1,7-bisphosphate. ATP + D-glycero-beta-D-manno-Heptose 7-phosphate <=> ADP + D-glycero-beta-D-manno-Heptose 1,7-bisphosphate (R05646, EC 2.7.1.167). Catalysed by D-glycero-beta-D-manno-heptose-7-phosphate kinase: BHYOB78_06505.
Step 3: D-glycero-beta-D-manno-Heptose 1,7-bisphosphate => D-glycero-beta-D-manno-Heptose 1-phosphate. D-glycero-beta-D-manno-Heptose 1,7-bisphosphate + H2O <=> D-glycero-beta-D-manno-Heptose 1-phosphate + Orthophosphate (R05647, EC 3.1.3.82). Catalysed by D-glycero-D-manno-heptose 1,7-bisphosphate phosphatase: BHYOB78_03560.
Step 4: D-glycero-beta-D-manno-Heptose 1-phosphate => ADP-D-glycero-beta-D-manno-heptose. ATP + D-glycero-beta-D-manno-Heptose 1-phosphate <=> Diphosphate + ADP-D-glycero-beta-D-manno-heptose (R05644, EC 2.7.7.70). Catalysed by D-glycero-beta-D-manno-heptose 1-phosphate adenylyltransferase: BHYOB78_12830.
Step 5: ADP-D-glycero-beta-D-manno-heptose <=> ADP-L-glycero-beta-D-manno-heptose (R05176, EC 5.1.3.20). Catalysed by ADP-L-glycero-D-manno-heptose 6-epimerase: BHYOB78_12835.

[GDP-D-Rha4N biosynthesis, Fru-6P => GDP-D-Rha4N (module M01006, complete in this genome)]
Step 1: D-Fructose 6-phosphate <=> D-Mannose 6-phosphate. D-Mannose 6-phosphate <=> D-Fructose 6-phosphate (R00772, EC 5.3.1.8). Catalysed by mannose-6-phosphate isomerase: BHYOB78_01985.
Step 2: D-Mannose 6-phosphate <=> D-Mannose 1-phosphate (R01818, EC 5.4.2.8). Catalysed by phosphomannomutase: BHYOB78_03060.
Step 3: D-Mannose 1-phosphate => GDP-mannose. GTP + D-Mannose 1-phosphate <=> Diphosphate + GDP-mannose (R00885, EC 2.7.7.13). Catalysed by mannose-1-phosphate guanylyltransferase: BHYOB78_05280.
Step 4: GDP-mannose => GDP-4-dehydro-6-deoxy-D-mannose. GDP-mannose <=> GDP-4-dehydro-6-deoxy-D-mannose + H2O (R00888, EC 4.2.1.47). Catalysed by GDPmannose 4,6-dehydratase: BHYOB78_02270.
Step 5: GDP-4-dehydro-6-deoxy-D-mannose => GDP-4-amino-4,6-dideoxy-alpha-D-mannose. GDP-4-amino-4,6-dideoxy-alpha-D-mannose + 2-Oxoglutarate <=> GDP-4-dehydro-6-deoxy-D-mannose + L-Glutamate (R10460, EC 2.6.1.102). Catalysed by perosamine synthetase: BHYOB78_11570, BHYOB78_13440.

[CMP-KDO biosynthesis, ribulose-5P => CMP-KDO (module M00063, complete in this genome)]
Step 1: D-Ribulose 5-phosphate => D-Arabinose 5-phosphate. D-Arabinose 5-phosphate <=> D-Ribulose 5-phosphate (R01530, EC 5.3.1.13). Catalysed by arabinose-5-phosphate isomerase: BHYOB78_06100.
Step 2: D-Arabinose 5-phosphate => 3-Deoxy-D-manno-octulosonate 8-phosphate. 3-Deoxy-D-manno-octulosonate 8-phosphate + Orthophosphate <=> Phosphoenolpyruvate + D-Arabinose 5-phosphate + H2O (R03254, EC 2.5.1.55). Catalysed by 2-dehydro-3-deoxyphosphooctonate aldolase (KDO 8-P synthase): BHYOB78_02545.
Step 3: 3-Deoxy-D-manno-octulosonate 8-phosphate => 3-Deoxy-D-manno-octulosonate. 3-Deoxy-D-manno-octulosonate 8-phosphate + H2O <=> 3-Deoxy-D-manno-octulosonate + Orthophosphate (R03350, EC 3.1.3.45). Catalysed by 3-deoxy-D-manno-octulosonate 8-phosphate phosphatase (KDO 8-P phosphatase): BHYOB78_11595.
Step 4: 3-Deoxy-D-manno-octulosonate => CMP-3-deoxy-D-manno-octulosonate. CTP + 3-Deoxy-D-manno-octulosonate <=> Diphosphate + CMP-3-deoxy-D-manno-octulosonate (R03351, EC 2.7.7.38). Catalysed by 3-deoxy-manno-octulosonate cytidylyltransferase (CMP-KDO synthetase): BHYOB78_06705.

[dTDP-L-Rha biosynthesis, Glc-1P => dTDP-L-Rha (module M00793, complete in this genome)]
Step 1: D-Glucose 1-phosphate => dTDP-glucose. dTTP + D-Glucose 1-phosphate <=> Diphosphate + dTDP-glucose (R02328, EC 2.7.7.24). Catalysed by glucose-1-phosphate thymidylyltransferase: BHYOB78_04990, BHYOB78_13360.
Step 2: dTDP-glucose => dTDP-4-oxo-6-deoxy-D-glucose. dTDP-glucose <=> dTDP-4-oxo-6-deoxy-D-glucose + H2O (R06513, EC 4.2.1.46). Catalysed by dTDP-glucose 4,6-dehydratase: BHYOB78_13355.
Step 3: dTDP-4-oxo-6-deoxy-D-glucose <=> dTDP-4-dehydro-beta-L-rhamnose (R06514, EC 5.1.3.13). Catalysed by dTDP-4-dehydrorhamnose 3,5-epimerase: BHYOB78_13300, BHYOB78_13370.
Step 4: dTDP-4-dehydro-beta-L-rhamnose => dTDP-L-rhamnose. dTDP-L-rhamnose + NADP+ <=> dTDP-4-dehydro-beta-L-rhamnose + NADPH + H+ (R02777, EC 1.1.1.133). Catalysed by dTDP-4-dehydrorhamnose reductase: BHYOB78_13365.

[UDP-Gal biosynthesis, Gal => UDP-Gal (module M00554, complete in this genome)]
Step 1: alpha-D-Galactose => alpha-D-Galactose 1-phosphate. ATP + alpha-D-Galactose <=> ADP + alpha-D-Galactose 1-phosphate (R01092, EC 2.7.1.6). Catalysed by galactokinase: BHYOB78_00560.
Step 2: alpha-D-Galactose 1-phosphate => UDP-alpha-D-galactose. UDP-glucose + alpha-D-Galactose 1-phosphate <=> D-Glucose 1-phosphate + UDP-alpha-D-galactose (R00955, EC 2.7.7.12). Catalysed by UDPglucose--hexose-1-phosphate uridylyltransferase: BHYOB78_11885, BHYOB78_12790.

[UDP-GlcA/GalA biosynthesis, UDP-Glc => UDP-GlcA => UDP-GalA (module M00999, complete in this genome)]
Step 1: UDP-glucose => UDP-glucuronate. UDP-glucose + H2O + 2 NAD+ <=> UDP-glucuronate + 2 NADH + 2 H+ (R00286, EC 1.1.1.22). Catalysed by UDPglucose 6-dehydrogenase: BHYOB78_03550.
Step 2: UDP-glucuronate <=> UDP-D-galacturonate (R01385, EC 5.1.3.6). Catalysed by UDP-glucuronate 4-epimerase: BHYOB78_13390.

[UDP-Galf biosynthesis, UDP-Glc => UDP-Galf (module M01004, complete in this genome)]
Step 1: UDP-glucose <=> UDP-alpha-D-galactose (R00291, EC 5.1.3.2). Catalysed by UDP-glucose 4-epimerase: BHYOB78_07595, BHYOB78_08400.
Step 2: UDP-alpha-D-galactose <=> UDP-alpha-D-galactofuranose (R00505, EC 5.4.99.9). Catalysed by UDP-galactopyranose mutase: BHYOB78_00845.

[UDP-MurNAc biosynthesis, Fru-6P => UDP-MurNAc (module M00995, partly present)]
Step 1: D-Fructose 6-phosphate => D-Glucosamine 6-phosphate. L-Glutamine + D-Fructose 6-phosphate <=> L-Glutamate + D-Glucosamine 6-phosphate (R00768, EC 2.6.1.16). Catalysed by glutamine---fructose-6-phosphate transaminase (isomerizing): BHYOB78_10340.
Step 2: D-Glucosamine 6-phosphate => alpha-D-Glucosamine 1-phosphate. Reaction R02060. No gene is listed for this step.
Step 3: alpha-D-Glucosamine 1-phosphate => N-Acetyl-alpha-D-glucosamine 1-phosphate. Acetyl-CoA + alpha-D-Glucosamine 1-phosphate <=> CoA + N-Acetyl-alpha-D-glucosamine 1-phosphate (R05332, EC 2.3.1.157). Catalysed by bifunctional UDP-N-acetylglucosamine pyrophosphorylase / glucosamine-1-phosphate N-acetyltransferase: BHYOB78_00805.
Step 4: N-Acetyl-alpha-D-glucosamine 1-phosphate => UDP-N-acetyl-alpha-D-glucosamine. UTP + N-Acetyl-alpha-D-glucosamine 1-phosphate <=> Diphosphate + UDP-N-acetyl-alpha-D-glucosamine (R00416, EC 2.7.7.23). Catalysed by bifunctional UDP-N-acetylglucosamine pyrophosphorylase / glucosamine-1-phosphate N-acetyltransferase: BHYOB78_00805.
Step 5: UDP-N-acetyl-alpha-D-glucosamine => UDP-N-acetyl-3-(1-carboxyvinyl)-D-glucosamine. Phosphoenolpyruvate + UDP-N-acetyl-alpha-D-glucosamine <=> UDP-N-acetyl-3-(1-carboxyvinyl)-D-glucosamine + Orthophosphate (R00660, EC 2.5.1.7). Catalysed by UDP-N-acetylglucosamine 1-carboxyvinyltransferase: BHYOB78_07405.
Step 6: UDP-N-acetyl-3-(1-carboxyvinyl)-D-glucosamine => UDP-N-acetylmuramate. UDP-N-acetylmuramate + NAD+ <=> UDP-N-acetyl-3-(1-carboxyvinyl)-D-glucosamine + NADH + H+ (R03191, EC 1.3.1.98). Catalysed by UDP-N-acetylmuramate dehydrogenase: BHYOB78_01430, BHYOB78_11380. Alternatively: UDP-N-acetylmuramate + NADP+ <=> UDP-N-acetyl-3-(1-carboxyvinyl)-D-glucosamine + NADPH + H+ (R03192, EC 1.3.1.98). Catalysed by UDP-N-acetylmuramate dehydrogenase: BHYOB78_01430, BHYOB78_11380.

[UDP-Glc biosynthesis, Glc => UDP-Glc (module M00549, partly present)]
Step 1: alpha-D-Glucose => alpha-D-Glucose 6-phosphate. ATP + alpha-D-Glucose <=> ADP + alpha-D-Glucose 6-phosphate (R01786, EC 2.7.1.2). Catalysed by glucokinase: BHYOB78_01065.
Step 2: alpha-D-Glucose 6-phosphate => D-Glucose 1-phosphate. D-Glucose 1-phosphate <=> alpha-D-Glucose 6-phosphate (R00959, EC 5.4.2.2). Catalysed by phosphoglucomutase: BHYOB78_04755.
Step 3: D-Glucose 1-phosphate => UDP-glucose. Reaction R00289. No gene is listed for this step.

[GDP-DDmanHep biosynthesis, sedoheptulose-7P => GDP-DDmanHep (module M01028, partly present)]
Step 1: Sedoheptulose 7-phosphate <=> D-glycero-alpha-D-manno-Heptose 7-phosphate (R09769, EC 5.3.1.28). Catalysed by D-sedoheptulose 7-phosphate isomerase: BHYOB78_01500.
Step 2: D-glycero-alpha-D-manno-Heptose 7-phosphate => D-glycero-alpha-D-manno-Heptose 1,7-bisphosphate. Reaction R09770. No gene is listed for this step.
Step 3: D-glycero-alpha-D-manno-Heptose 1,7-bisphosphate => D-glycero-alpha-D-manno-Heptose 1-phosphate. D-glycero-alpha-D-manno-Heptose 1,7-bisphosphate + H2O <=> D-glycero-alpha-D-manno-Heptose 1-phosphate + Orthophosphate (R09771, EC 3.1.3.83). Catalysed by D-glycero-D-manno-heptose 1,7-bisphosphate phosphatase: BHYOB78_03560.
Step 4: D-glycero-alpha-D-manno-Heptose 1-phosphate => GDP-D-glycero-alpha-D-manno-heptose. Reaction R09772. No gene is listed for this step.

[Further reactions]
D-Glucose 1-phosphate => CDP-glucose. CTP + D-Glucose 1-phosphate <=> Diphosphate + CDP-glucose (R00956, EC 2.7.7.33). Catalysed by glucose-1-phosphate cytidylyltransferase: BHYOB78_13310.
UDP-2-acetamido-2-deoxy-alpha-D-ribo-hex-3-uluronate => UDP-2-acetamido-3-amino-2,3-dideoxy-alpha-D-glucuronate. UDP-2-acetamido-2-deoxy-alpha-D-ribo-hex-3-uluronate + L-Glutamate <=> UDP-2-acetamido-3-amino-2,3-dideoxy-alpha-D-glucuronate + 2-Oxoglutarate (R10141, EC 2.6.1.98). Catalysed by UDP-2-acetamido-2-deoxy-ribo-hexuluronate aminotransferase: BHYOB78_08355.
UDP-glucuronate => UDP-D-xylose. UDP-glucuronate <=> UDP-D-xylose + CO2 (R01384, EC 4.1.1.35). Catalysed by UDP-glucuronate decarboxylase: BHYOB78_07350.
GDP-4-dehydro-6-deoxy-D-mannose => GDP-L-fucose. GDP-L-fucose + NADP+ <=> GDP-4-dehydro-6-deoxy-D-mannose + NADPH + H+ (R05692, EC 1.1.1.271). Catalysed by GDP-L-fucose synthase: BHYOB78_02275.
UDP-N-acetyl-D-mannosamine => UDP-N-acetyl-D-mannosaminouronate. UDP-N-acetyl-D-mannosamine + 2 NAD+ + H2O <=> UDP-N-acetyl-D-mannosaminouronate + 2 NADH + 2 H+ (R03317, EC 1.1.1.336). Catalysed by UDP-N-acetyl-D-mannosaminuronic acid dehydrogenase: BHYOB78_07590.
D-Glucose 1-phosphate => ADP-glucose. ATP + D-Glucose 1-phosphate <=> Diphosphate + ADP-glucose (R00948, EC 2.7.7.27). Catalysed by glucose-1-phosphate adenylyltransferase: BHYOB78_02570.
alpha-D-Glucose 6-phosphate <=> D-Fructose 6-phosphate (R13199, EC 5.3.1.9). Catalysed by glucose-6-phosphate isomerase: BHYOB78_10380.
UDP-L-arabinose <=> UDP-L-arabinofuranose (R09009, EC 5.4.99.9). Catalysed by UDP-galactopyranose mutase: BHYOB78_00845.
D-Fructose => D-Fructose 6-phosphate. ATP + D-Fructose <=> ADP + D-Fructose 6-phosphate (R00760, EC 2.7.1.4). Catalysed by fructokinase: BHYOB78_12520.

[Modules complete in this genome]
CMP-KDO biosynthesis, ribulose-5P => CMP-KDO (M00063)
ADP-LDmanHep biosynthesis, sedoheptulose-7P => ADP-LDmanHep (M00064)
UDP-Gal biosynthesis, Gal => UDP-Gal (M00554)
dTDP-L-Rha biosynthesis, Glc-1P => dTDP-L-Rha (M00793)
GDP-L-Fuc biosynthesis, GDP-Man => GDP-L-Fuc (M01016)
UDP-GlcA/GalA biosynthesis, UDP-Glc => UDP-GlcA => UDP-GalA (M00999)
GDP-D-Rha4N biosynthesis, Fru-6P => GDP-D-Rha4N (M01006)
UDP-Galf biosynthesis, UDP-Glc => UDP-Galf (M01004)
GDP-Man biosynthesis, Fru-6P => GDP-Man (M01000)
